Fatty acid degradation in Mannheimia succiniciproducens (strain MBEL55E)
Subsystem of Path2Models BMID000000141499, a genome-scale metabolic model of Mannheimia succiniciproducens (strain MBEL55E). It holds 3 reactions and 8 genes.
The model assigns no subsystems; reactions are grouped by the KEGG pathway of their KEGG reaction, so a group may be only a fragment of its pathway. Arrows are two-way because the pipeline did not curate directions.

1. Palmitate:CoA ligase (AMP-forming), EC 6.2.1.12, 6.2.1.3
   diphosphate(3-) + AMP + palmitoyl-CoA ⇌ palmitate + CoA + ATP  (intracellular)
   Genes: MS1358 or MS2265 or MetaCyc_GHGM_2324_MONOMER

2. primary_alcohol:NAD+ oxidoreductase, EC 1.1.1.1, 1.1.1.71
   H(+) + NADH(2-) + aldehyde ⇌ NAD(+) + a primary alcohol  (intracellular)
   Genes: MS1386 or MS1802 or MS2190 or MetaCyc_GHGM_2249_MONOMER

3. Aldehyde:NAD+ oxidoreductase, EC 1.2.1.3, 1.2.1.5
   H2O + aldehyde + NAD(+) ⇌ 2 H(+) + NADH(2-) + fatty acid anion  (intracellular)
   Genes: MS2132